1547597.7 (emmamglass/ProbioticsAndWomensHealth): Transport
Organism: Sanguibacteroides justesenii
41 reactions.
The model file names no subsystems; reactions are grouped by the subsystem or pathway that their identifiers have in BiGG, VMH, KEGG or MetaCyc, so a group may be only a fragment of its pathway.

- L-Tyrosine [extracellular] ⇌ L-Tyrosine [cytosol]. L-tyrosine transport via diffusion (extracellular to periplasm), no gene assigned.
- 2 L-Methionine [extracellular] + 2 H+ [extracellular] ⇌ 2 L-Methionine [cytosol] + 2 H+ [cytosol]. Cotransport of L-methionine and H+, no gene assigned.
- Pyridoxol [extracellular] + H2O [cytosol] + ATP [cytosol] → ADP [cytosol] + Phosphate [cytosol] + H+ [cytosol] + Pyridoxol [cytosol]. Pyridoxine active transporter, no gene assigned.
- 3 Phosphate [extracellular] + 3 ADP [cytosol] + 14 H+ [extracellular] ⇌ 3 H2O [cytosol] + 3 ATP [cytosol] + 11 H+ [cytosol]. Light_rxn_2, no gene assigned.
- Co2+ [extracellular] ⇌ Co2+ [cytosol]. cobalt (Co+2) transport via diffusion (extracellular to periplasm), no gene assigned.
- 2 L-Phenylalanine [extracellular] + 2 H+ [extracellular] ⇌ 2 L-Phenylalanine [cytosol] + 2 H+ [cytosol]. Cotransport of L-phenylalanine and H+, no gene assigned.
- Mn2+ [extracellular] + H2O [extracellular] + ATP [cytosol] ⇌ Mn2+ [cytosol] + ADP [cytosol] + Phosphate [cytosol] + H+ [cytosol]. Abc-Type Manganese Permease Complex (EC 3.6.3.35, 3.A.1.15.-, 7.2.2.c), no gene assigned.
- Folate [extracellular] ⇌ Folate [cytosol]. Folate Transport (Plasma Membrane), no gene assigned.
- L-Valine [extracellular] + H2O [extracellular] + ATP [cytosol] → ADP [cytosol] + Phosphate [cytosol] + H+ [cytosol] + L-Valine [cytosol]. Nonpolar-Amino-Acid-Transporting Atpase (EC 3.6.3.22), no gene assigned.
- Thiamin [extracellular] + H2O [extracellular] + ATP [cytosol] → ADP [cytosol] + Phosphate [cytosol] + H+ [cytosol] + Thiamin [cytosol]. Thiamine Transport Via Abc System (EC 7.6.2.p), no gene assigned.
- Nicotinamide [extracellular] ⇌ Nicotinamide [cytosol]. Nicotinamide Transport, no gene assigned.
- 2 H+ [extracellular] + 2 L-Histidine [extracellular] ⇌ 2 H+ [cytosol] + 2 L-Histidine [cytosol]. Cotransport of L-histidine and H+, no gene assigned.
- Riboflavin [extracellular] ⇌ Riboflavin [cytosol]. Riboflavin permease, no gene assigned.
- 2 L-Leucine [extracellular] + 2 H+ [extracellular] ⇌ 2 H+ [cytosol] + 2 L-Leucine [cytosol]. Cotransport of L-leucine and H+, no gene assigned.
- Sulfate [extracellular] + 2 Na+ [extracellular] ⇌ Sulfate [cytosol] + 2 Na+ [cytosol]. sulfate transport via sodium symport, no gene assigned.
- H2O [extracellular] + ATP [cytosol] + Ca2+ [extracellular] ⇌ ADP [cytosol] + Phosphate [cytosol] + Ca2+ [cytosol] + H+ [cytosol]. calcium efflux  via ABC system (EC 3.6.3.-, 3.6.3.8, 7.2.2.h), no gene assigned.
- Nitrite [extracellular] + 3 Menaquinol 8 [extracellular] + H+ [extracellular] → 3 Menaquinone 8 [cytosol] + 2 H2O [cytosol] + NH3 [cytosol]. nitrite Reductase (Menaquinole-8, periplasm), no gene assigned.
- Trithionate [extracellular] + Menaquinol 8 [extracellular] ⇌ Sulfite [cytosol] + H2S2O3 [cytosol] + Menaquinone 8 [cytosol]. Trithionate Reductase, no gene assigned.
- Nitrite [extracellular] + H+ [extracellular] ⇌ H+ [cytosol] + Nitrite [cytosol]. Nitrite Transport In Via Proton Symport, Reversible, no gene assigned.
- L-Tryptophan [extracellular] + H2O [extracellular] + ATP [cytosol] → ADP [cytosol] + Phosphate [cytosol] + L-Tryptophan [cytosol] + H+ [cytosol]. Nonpolar-Amino-Acid-Transporting Atpase (EC 3.6.3.22), no gene assigned.
- PAN [extracellular] ⇌ PAN [cytosol]. Pantothenate transport via diffusion (extracellular to periplasm), no gene assigned.
- Mg [extracellular] ⇌ Mg [cytosol]. magnesium transport in/out via permease (no H+) (EC 1.A.35.-.-), no gene assigned.
- BIOT [extracellular] + H2O [extracellular] + ATP [cytosol] → ADP [cytosol] + Phosphate [cytosol] + H+ [cytosol] + BIOT [cytosol]. Biotin ABC transporter, no gene assigned.
- Adenosine [extracellular] ⇌ Adenosine [cytosol]. adenosine transport via diffusion (extracellular to periplasm), no gene assigned.
- Thyminose [extracellular] ⇌ Thyminose [cytosol]. Trans-Rxnavi-26433.Ce.Brachyexp.2-Deoxyribose_2-Deoxyribose, no gene assigned.
- Thyminose [extracellular] + H2O [extracellular] + ATP [cytosol] → ADP [cytosol] + Phosphate [cytosol] + H+ [cytosol] + Thyminose [cytosol]. Monosaccharide-Transporting Atpase (EC 3.6.3.17), no gene assigned.
- L-Proline [extracellular] + H2O [extracellular] + ATP [cytosol] → ADP [cytosol] + Phosphate [cytosol] + H+ [cytosol] + L-Proline [cytosol]. Nonpolar-Amino-Acid-Transporting Atpase (EC 3.6.3.22), no gene assigned.
- 2 Cl- [extracellular] + H+ [extracellular] ⇌ H+ [cytosol] + 2 Cl- [cytosol]. Chloride/Proton Antiport, no gene assigned.
- Deoxycytidine [extracellular] ⇌ Deoxycytidine [cytosol]. Trans-Rxnavi-26458.Ce.Brachyexp.Deoxycytidine_Deoxycytidine, no gene assigned.
- 2 NADPH [cytosol] + O2 [cytosol] + 14 H+ [cytosol] → 2 H2O [extracellular] + 2 NADP [cytosol] + 12 H+ [extracellular]. Light_rxn_1, no gene assigned.
- 2 L-Serine [extracellular] + 2 H+ [extracellular] ⇌ 2 L-Serine [cytosol] + 2 H+ [cytosol]. Cotransport of L-serine and H+, no gene assigned.
- 2 L-Alanine [extracellular] + 2 H+ [extracellular] ⇌ 2 L-Alanine [cytosol] + 2 H+ [cytosol]. Cotransport of L-alanine and H+, no gene assigned.
- 2 Glycine [extracellular] + 2 H+ [extracellular] ⇌ 2 Glycine [cytosol] + 2 H+ [cytosol]. Cotransport of L-glycine and H+, no gene assigned.
- D-Glucose [extracellular] ⇌ D-Glucose [cytosol]. glucose transport via diffusion (extracellular to periplasm), no gene assigned.
- L-Isoleucine [extracellular] + Na+ [extracellular] ⇌ L-Isoleucine [cytosol] + Na+ [cytosol]. L-Isoleucine Transport In Via Sodium Symport, no gene assigned.
- L-Glutamate [extracellular] + L-Aspartate [extracellular] ⇌ L-Glutamate [cytosol] + L-Aspartate [cytosol]. aspartate-glutamate peroxisomal shuttle, no gene assigned.
- L-Arginine [extracellular] + L-Glutamine [extracellular] ⇌ L-Arginine [cytosol] + L-Glutamine [cytosol]. sodium independent glutamine/arginine exchange, no gene assigned.
- 2 H+ [extracellular] + 2 L-Cysteine [extracellular] ⇌ 2 H+ [cytosol] + 2 L-Cysteine [cytosol]. Cotransport of L-cysteine and H+, no gene assigned.
- L-Asparagine [extracellular] ⇌ L-Asparagine [cytosol]. Trans-Rxnbwi-115362.Ce.Maizeexp.Asn_Asn, no gene assigned.
- L-Lysine [extracellular] + H2O [extracellular] + ATP [cytosol] → ADP [cytosol] + Phosphate [cytosol] + L-Lysine [cytosol] + H+ [cytosol]. Atp Phosphohydrolase (Polar-Amino-Acid-Importing) (EC 3.6.3.21), no gene assigned.
- L-Threonine [extracellular] + Na+ [extracellular] ⇌ L-Threonine [cytosol] + Na+ [cytosol]. L-threonine  via sodium symport (periplasm), no gene assigned.